Cardiolipin Biosynthesis CL(18:1(9Z)/22:5(7Z,10Z,13Z,16Z,19Z)/20:5(5Z,8Z,11Z,14Z,17Z)/20:3(11Z,14Z,17Z)) (PW217905)

Organism: Homo sapiens
Category: Metabolic

Description
Cardiolipin (CL) is an important component of the inner mitochondrial membrane where it constitutes about 20% of the total lipid composition. It is essential for the optimal function of numerous enzymes that are involved in mitochondrial energy metabolism (Wikipedia). Cardiolipin biosynthesis occurs mainly in the mitochondria, but there also exists an alternative synthesis route for CDP-diacylglycerol that takes place in the endoplasmic reticulum. This second route may supplement this pathway. All membrane-localized enzymes are coloured dark green in the image. First, dihydroxyacetone phosphate (or glycerone phosphate) from glycolysis is used by the cytosolic enzyme glycerol-3-phosphate dehydrogenase [NAD(+)] to synthesize sn-glycerol 3-phosphate. Second, the mitochondrial outer membrane enzyme glycerol-3-phosphate acyltransferase esterifies an acyl-group to the sn-1 position of sn-glycerol 3-phosphate to form 1-acyl-sn-glycerol 3-phosphate (lysophosphatidic acid or LPA). Third, the enzyme 1-acyl-sn-glycerol-3-phosphate acyltransferase converts LPA into phosphatidic acid (PA or 1,2-diacyl-sn-glycerol 3-phosphate) by esterifying an acyl-group to the sn-2 position of the glycerol backbone. PA is then transferred to the inner mitochondrial membrane to continue cardiolipin synthesis. Fourth, magnesium-dependent phosphatidate cytidylyltransferase catalyzes the conversion of PA into CDP-diacylglycerol. Fifth, CDP-diacylglycerol--glycerol-3-phosphate 3-phosphatidyltransferase synthesizes phosphatidylglycerophosphate (PGP). Sixth, phosphatidylglycerophosphatase and protein-tyrosine phosphatase dephosphorylates PGP to form phosphatidylglycerol (PG). Last, cardiolipin synthase catalyzes the synthesis of cardiolipin by transferring a phosphatidyl group from a second CDP-diacylglycerol to PG. It requires a divalent metal cation cofactor.

Proteins
Glycerol-3-phosphate dehydrogenase [NAD(+)], cytoplasmic (GPD1, P21695); 1-Acyl-sn-glycerol-3-phosphate acyltransferase epsilon (AGPAT5, Q9NUQ2); Phosphatidate cytidylyltransferase 2 (CDS2, O95674); CDP-diacylglycerol--glycerol-3-phosphate 3-phosphatidyltransferase, mitochondrial (PGS1, Q32NB8); Phosphatidylglycerophosphatase and protein-tyrosine phosphatase 1 (PTPMT1, Q8WUK0); Cardiolipin synthase (CRLS1, Q9UJA2); Glycerol-3-phosphate acyltransferase

Genes in the diagram
GPAM

Metabolites
CDP-DG(18:1(9Z)/22:5(7Z,10Z,13Z,16Z,19Z)); Clupanodonoyl-CoA; Coenzyme A; Cytidine monophosphate; Cytidine triphosphate; Dihydroxyacetone phosphate; Glycerol 3-phosphate; Hydrogen Ion; LysoPA(18:1(9Z)/0:0); NAD; NADH; Oleoyl-CoA; PA(18:1(9Z)/22:5(7Z,10Z,13Z,16Z,19Z)); PG(16:0/16:0); PGP(18:1(9Z)/22:5(7Z,10Z,13Z,16Z,19Z)); Phosphate; Pyrophosphate; Water

Reactions among these elements
1. Dihydroxyacetone phosphate + NADH => Glycerol 3-phosphate + NAD; catalyst: Glycerol-3-phosphate dehydrogenase [NAD(+)], cytoplasmic (GPD1)
2. Oleoyl-CoA + Glycerol 3-phosphate => Coenzyme A + LysoPA(18:1(9Z)/0:0); catalyst: Glycerol-3-phosphate acyltransferase (GPAM), glycerol-3-phosphate acyltransferase
3. LysoPA(18:1(9Z)/0:0) + Clupanodonoyl-CoA => PA(18:1(9Z)/22:5(7Z,10Z,13Z,16Z,19Z)) + Coenzyme A; catalyst: 1-Acyl-sn-glycerol-3-phosphate acyltransferase epsilon (AGPAT5)
4. Cytidine triphosphate + PA(18:1(9Z)/22:5(7Z,10Z,13Z,16Z,19Z)) => Pyrophosphate + CDP-DG(18:1(9Z)/22:5(7Z,10Z,13Z,16Z,19Z)); catalyst: Phosphatidate cytidylyltransferase 2 (CDS2)
5. CDP-DG(18:1(9Z)/22:5(7Z,10Z,13Z,16Z,19Z)) + Glycerol 3-phosphate => PGP(18:1(9Z)/22:5(7Z,10Z,13Z,16Z,19Z)) + Cytidine monophosphate; catalyst: CDP-diacylglycerol--glycerol-3-phosphate 3-phosphatidyltransferase, mitochondrial (PGS1)

References
PMID 16678169, PMID 21173190, PMID 22409430, PMID 18238778